Lactobacillus paracasei subsp. paracasei Lpp230 (Tjmoutinho/Lactobacillus): Transport
Organism: Lacticaseibacillus paracasei subsp. paracasei Lpp230
111 reactions and 123 genes.
The model file names no subsystems; reactions are grouped by the subsystem or pathway that their identifiers have in BiGG, VMH, KEGG or MetaCyc, so a group may be only a fragment of its pathway.

reaction | equation | compartment | EC | gene rule | PMID
rxn10118_c: hydrogenase (ubiquinone-8: 2 protons) | 2 H+ [cytosol] + H2 [cytosol] + Ubiquinone-8 [cytosol] => 2 H+ [extracellular] + Ubiquinol-8 [cytosol] | several | 1.18.99.1 | 1256219_._3_._peg_._2748 or 1256219_._3_._peg_._2749 or 1256219_._3_._peg_._355 | -
rxn05614_c: L-methionine R-oxide transport via ABC system | H2O [cytosol] + ATP [cytosol] + L-methionine R-oxide [extracellular] => ADP [cytosol] + Phosphate [cytosol] + H+ [cytosol] + L-methionine R-oxide [cytosol] | several | - | (1256219_._3_._peg_._1265 or 1256219_._3_._peg_._1266 or 1256219_._3_._peg_._1267 or 1256219_._3_._peg_._713) and 1256219_._3_._peg_._1263 | -
rxn10344_c: Lead (Pb+2) ABC transporter | H2O [cytosol] + ATP [cytosol] + Pb [cytosol] => ADP [cytosol] + Phosphate [cytosol] + H+ [cytosol] + Pb [extracellular] | several | - | 1256219_._3_._peg_._1259 or 1256219_._3_._peg_._2648 or 1256219_._3_._peg_._2689 | -
rxn05582_c: glycine transport in/out via proton symport | Glycine [extracellular] + H+ [extracellular] <=> Glycine [cytosol] + H+ [cytosol] | several | 2.A.3.1.- | 1256219_._3_._peg_._2465 | -
rxn05542_c: oligopeptide-transporting ATPase | H2O [cytosol] + ATP [cytosol] + L-alanylglycine [extracellular] => ADP [cytosol] + Phosphate [cytosol] + H+ [cytosol] + L-alanylglycine [cytosol] | several | 3.6.3.23, 3.A.1.5.- | (1256219_._3_._peg_._1017 or 1256219_._3_._peg_._2080 or 1256219_._3_._peg_._2339) or (1256219_._3_._peg_._1019 or 1256219_._3_._peg_._2082 or 1256219_._3_._peg_._2336) or (1256219_._3_._peg_._1016 or 1256219_._3_._peg_._2081 or 1256219_._3_._peg_._2338) or (1256219_._3_._peg_._1020 or 1256219_._3_._peg_._127 or 1256219_._3_._peg_._2084 or 1256219_._3_._peg_._2597 or 1256219_._3_._peg_._2869 or 1256219_._3_._peg_._7) | -
rxn05545_c: Dipeptide transport via ABC system (ala-thr) | H2O [cytosol] + ATP [cytosol] + ala-L-Thr-L [extracellular] => ADP [cytosol] + Phosphate [cytosol] + H+ [cytosol] + ala-L-Thr-L [cytosol] | several | 3.A.1.5.- | (1256219_._3_._peg_._1017 or 1256219_._3_._peg_._2080 or 1256219_._3_._peg_._2339) or (1256219_._3_._peg_._1019 or 1256219_._3_._peg_._2082 or 1256219_._3_._peg_._2336) or (1256219_._3_._peg_._1016 or 1256219_._3_._peg_._2081 or 1256219_._3_._peg_._2338) or (1256219_._3_._peg_._1020 or 1256219_._3_._peg_._127 or 1256219_._3_._peg_._2084 or 1256219_._3_._peg_._2597 or 1256219_._3_._peg_._2869 or 1256219_._3_._peg_._7) | -
rxn05541_c: Dipeptide transport via ABC system (ala-glu) | H2O [cytosol] + ATP [cytosol] + ala-L-glu-L [extracellular] => ADP [cytosol] + Phosphate [cytosol] + H+ [cytosol] + ala-L-glu-L [cytosol] | several | 3.A.1.5.- | (1256219_._3_._peg_._1017 or 1256219_._3_._peg_._2080 or 1256219_._3_._peg_._2339) or (1256219_._3_._peg_._1019 or 1256219_._3_._peg_._2082 or 1256219_._3_._peg_._2336) or (1256219_._3_._peg_._1016 or 1256219_._3_._peg_._2081 or 1256219_._3_._peg_._2338) or (1256219_._3_._peg_._1020 or 1256219_._3_._peg_._127 or 1256219_._3_._peg_._2084 or 1256219_._3_._peg_._2597 or 1256219_._3_._peg_._2869 or 1256219_._3_._peg_._7) | -
rxn05647_c: salicin transport via PEP:Pyr PTS | Phosphoenolpyruvate [cytosol] + Salicin [extracellular] <=> Pyruvate [cytosol] + Salicin-6P [cytosol] | several | - | (1256219_._3_._peg_._1733 or 1256219_._3_._peg_._2224) and (1256219_._3_._peg_._1733 or 1256219_._3_._peg_._2224) and (1256219_._3_._peg_._1733 or 1256219_._3_._peg_._2224) and 1256219_._3_._peg_._979 | -
rxn05569_c: D-glucosamine transport via PEP:Pyr PTS | Phosphoenolpyruvate [cytosol] + GLUM [extracellular] <=> Pyruvate [cytosol] + D-Glucosamine phosphate [cytosol] | several | - | 1256219_._3_._peg_._979 | -
rxn05560_c: D-fructose transport via PEP:Pyr PTS | Phosphoenolpyruvate [cytosol] + D-Fructose [extracellular] <=> Pyruvate [cytosol] + D-fructose-1-phosphate [cytosol] | several | - | (1256219_._3_._peg_._1761 or 1256219_._3_._peg_._229) and (1256219_._3_._peg_._1761 or 1256219_._3_._peg_._229) and 1256219_._3_._peg_._1761 and 1256219_._3_._peg_._979 | -
rxn05617_c: mannitol transport via PEP:Pyr PTS | Phosphoenolpyruvate [cytosol] + D-Mannitol [extracellular] <=> Pyruvate [cytosol] + D-mannitol-1-phosphate [cytosol] | several | - | (1256219_._3_._peg_._2784 or 1256219_._3_._peg_._679) and (1256219_._3_._peg_._2784 or 1256219_._3_._peg_._679) and (1256219_._3_._peg_._2786 or 1256219_._3_._peg_._679) and 1256219_._3_._peg_._979 | -
rxn05607_c: maltose transport via PEP:Pyr PTS | Phosphoenolpyruvate [cytosol] + Maltose [extracellular] <=> Pyruvate [cytosol] + maltose-6-phosphate [cytosol] | several | - | 1256219_._3_._peg_._1592 and 1256219_._3_._peg_._1592 and 1256219_._3_._peg_._979 | -
rxn05655_c: sucrose transport via PEP:Pyr PTS | Phosphoenolpyruvate [cytosol] + Sucrose [extracellular] <=> Pyruvate [cytosol] + 6-Phosphosucrose [cytosol] | several | - | (1256219_._3_._peg_._2112 or 1256219_._3_._peg_._56) and (1256219_._3_._peg_._2112 or 1256219_._3_._peg_._56) and 1256219_._3_._peg_._979 | -
rxn05567_c: Galactitol transport via PEP:Pyr PTS | Phosphoenolpyruvate [cytosol] + Dulcose [extracellular] <=> Pyruvate [cytosol] + Galactitol 1-phosphate [cytosol] | several | - | (1256219_._3_._peg_._1611 or 1256219_._3_._peg_._402 or 1256219_._3_._peg_._409) and 1256219_._3_._peg_._401 and 1256219_._3_._peg_._403 and 1256219_._3_._peg_._979 | -
rxn05485_c: N-Acetyl-D-glucosamine transport via PEP:Pyr PTS | Phosphoenolpyruvate [cytosol] + N-Acetyl-D-glucosamine [extracellular] <=> Pyruvate [cytosol] + N-Acetyl-D-glucosamine 6-phosphate [cytosol] | several | - | 1256219_._3_._peg_._979 | -
rxn05501_c: arbutin transport via PEP:Pyr PTS | Phosphoenolpyruvate [cytosol] + Ursin [extracellular] <=> Pyruvate [cytosol] + Arbutin-6P [cytosol] | several | - | (1256219_._3_._peg_._1733 or 1256219_._3_._peg_._2224) and (1256219_._3_._peg_._1733 or 1256219_._3_._peg_._2224) and (1256219_._3_._peg_._1733 or 1256219_._3_._peg_._2224) and 1256219_._3_._peg_._979 | -
rxn10184_c: D-sorbitol transport via PEP:Pyr PTS | Phosphoenolpyruvate [cytosol] + Sorbitol [extracellular] <=> Pyruvate [cytosol] + Sorbitol 6-phosphate [cytosol] | several | - | 1256219_._3_._peg_._436 and 1256219_._3_._peg_._438 and 1256219_._3_._peg_._979 | -
rxn05610_c: D-mannose transport via PEP:Pyr PTS | Phosphoenolpyruvate [cytosol] + D-Mannose [extracellular] <=> Pyruvate [cytosol] + D-mannose-6-phosphate [cytosol] | several | - | (1256219_._3_._peg_._219 or 1256219_._3_._peg_._2836 or 1256219_._3_._peg_._455 or 1256219_._3_._peg_._89 or 1256219_._3_._peg_._90) or ((1256219_._3_._peg_._2834 or 1256219_._3_._peg_._478) and (1256219_._3_._peg_._2834 or 1256219_._3_._peg_._703) and (1256219_._3_._peg_._2835 or 1256219_._3_._peg_._456 or 1256219_._3_._peg_._88) and 1256219_._3_._peg_._979) | -
rxn05226_c: D-glucose transport via PEP:Pyr PTS | D-Glucose [extracellular] + Phosphoenolpyruvate [cytosol] <=> Pyruvate [cytosol] + D-glucose-6-phosphate [cytosol] | several | - | 1256219_._3_._peg_._979 or (1256219_._3_._peg_._1592 and 1256219_._3_._peg_._1592) | -
rxn02005_c: trehalose transport via PEP:Pyr PTS | Phosphoenolpyruvate [cytosol] + TRHL [extracellular] <=> Pyruvate [cytosol] + Trehalose 6-phosphate [cytosol] | several | - | 1256219_._3_._peg_._1819 and 1256219_._3_._peg_._1819 and 1256219_._3_._peg_._979 | -
rxn05518_c: cellobiose transport via PEP:Pyr PTS | Phosphoenolpyruvate [cytosol] + CELB [extracellular] <=> Pyruvate [cytosol] + cellobiose 6-phoshate [cytosol] | several | - | ((1256219_._3_._peg_._105 or 1256219_._3_._peg_._1615 or 1256219_._3_._peg_._2186 or 1256219_._3_._peg_._2849 or 1256219_._3_._peg_._869) and (1256219_._3_._peg_._1621 or 1256219_._3_._peg_._2185 or 1256219_._3_._peg_._2846 or 1256219_._3_._peg_._673 or 1256219_._3_._peg_._871)) or (1256219_._3_._peg_._1620 or 1256219_._3_._peg_._1704 or 1256219_._3_._peg_._2187 or 1256219_._3_._peg_._2847 or 1256219_._3_._peg_._872) | -
rxn05516_c: Cadmium-translocating P-type ATPase | H2O [cytosol] + ATP [cytosol] + Cd2+ [cytosol] => ADP [cytosol] + Phosphate [cytosol] + H+ [cytosol] + Cd2+ [extracellular] | several | 3.6.3.3, 3.6.3.46, 3.A.3.-.- | 1256219_._3_._peg_._1259 or 1256219_._3_._peg_._2648 or 1256219_._3_._peg_._2689 | -
rxn05158_c: ATP phosphohydrolase (glycerol-3-phosphate-importing) | H2O [cytosol] + ATP [cytosol] + Glycerol-3-phosphate [extracellular] => ADP [cytosol] + Phosphate [cytosol] + H+ [cytosol] + Glycerol-3-phosphate [cytosol] | several | 3.6.3.20, 7.6.2.j | 1256219_._3_._peg_._493 or 1256219_._3_._peg_._491 or 1256219_._3_._peg_._492 | -
rxn05319_c: H2Ot5 | H2O [cytosol] => H2O [extracellular] | several | - | - | -
rxn05539_c: oligopeptide-transporting ATPase | H2O [cytosol] + ATP [cytosol] + Cys-Gly [extracellular] => ADP [cytosol] + Phosphate [cytosol] + H+ [cytosol] + Cys-Gly [cytosol] | several | 3.6.3.23, 3.A.1.5.- | (1256219_._3_._peg_._1017 or 1256219_._3_._peg_._2080 or 1256219_._3_._peg_._2339) or (1256219_._3_._peg_._1019 or 1256219_._3_._peg_._2082 or 1256219_._3_._peg_._2336) or (1256219_._3_._peg_._1016 or 1256219_._3_._peg_._2081 or 1256219_._3_._peg_._2338) or (1256219_._3_._peg_._1020 or 1256219_._3_._peg_._127 or 1256219_._3_._peg_._2084 or 1256219_._3_._peg_._2597 or 1256219_._3_._peg_._2869 or 1256219_._3_._peg_._7) | -
rxn05571_c: D-gluconate transport via proton symport, reversible | H+ [extracellular] + GLCN [extracellular] <=> H+ [cytosol] + GLCN [cytosol] | several | - | 1256219_._3_._peg_._2531 | -
rxn05466_c: Ammonia transport via diffusion | NH3 [extracellular] <=> NH3 [cytosol] | several | - | 1256219_._3_._peg_._1794 | -
rxn05585_c: hexanesulfonate transport via ABC system | H2O [cytosol] + ATP [cytosol] + hexanesulfonate [extracellular] => ADP [cytosol] + Phosphate [cytosol] + H+ [cytosol] + hexanesulfonate [cytosol] | several | - | 1256219_._3_._peg_._1887 | -
rxn05555_c: iron (II) transport via ABC system | H2O [cytosol] + ATP [cytosol] + Fe2+ [extracellular] => ADP [cytosol] + Phosphate [cytosol] + H+ [cytosol] + Fe2+ [cytosol] | several | - | 1256219_._3_._peg_._1865 | -
rxn05535_c: oligopeptide-transporting ATPase | H2O [cytosol] + ATP [cytosol] + Gly-Met [extracellular] => ADP [cytosol] + Phosphate [cytosol] + H+ [cytosol] + Gly-Met [cytosol] | several | 3.6.3.23, 3.A.1.5.- | (1256219_._3_._peg_._1017 or 1256219_._3_._peg_._2080 or 1256219_._3_._peg_._2339) or (1256219_._3_._peg_._1019 or 1256219_._3_._peg_._2082 or 1256219_._3_._peg_._2336) or (1256219_._3_._peg_._1016 or 1256219_._3_._peg_._2081 or 1256219_._3_._peg_._2338) or (1256219_._3_._peg_._1020 or 1256219_._3_._peg_._127 or 1256219_._3_._peg_._2084 or 1256219_._3_._peg_._2597 or 1256219_._3_._peg_._2869 or 1256219_._3_._peg_._7) | -
rxn05145_c: phosphate-transporting ATPase | H2O [cytosol] + ATP [cytosol] + Phosphate [extracellular] <=> ADP [cytosol] + 2 Phosphate [cytosol] + H+ [cytosol] | several | 3.6.3.27, 3.A.1.7.-, 7.3.2.1 | (1256219_._3_._peg_._1325 or 1256219_._3_._peg_._1326) and (1256219_._3_._peg_._1329 or 1256219_._3_._peg_._817) and 1256219_._3_._peg_._1327 and 1256219_._3_._peg_._1328 | -
rxn05219_c: nonpolar-amino-acid-transporting ATPase | H2O [cytosol] + ATP [cytosol] + L-Methionine [extracellular] => ADP [cytosol] + Phosphate [cytosol] + L-Methionine [cytosol] + H+ [cytosol] | several | 3.6.3.22 | (1256219_._3_._peg_._1265 or 1256219_._3_._peg_._1266 or 1256219_._3_._peg_._1267 or 1256219_._3_._peg_._713) and 1256219_._3_._peg_._1263 | -
rxn10113_c: cytochrome oxidase bo3 (ubiquinol-8: 2.5 protons) | 0.5 O2 [cytosol] + 2.5 H+ [cytosol] + Ubiquinol-8 [cytosol] => H2O [cytosol] + 2.5 H+ [extracellular] + Ubiquinone-8 [cytosol] | several | - | (1256219_._3_._peg_._2748 or 1256219_._3_._peg_._2749 or 1256219_._3_._peg_._354) and (1256219_._3_._peg_._2748 or 1256219_._3_._peg_._2749 or 1256219_._3_._peg_._355) | -
rxn05184_c: Choline ABC transport | H2O [cytosol] + ATP [cytosol] + Choline sulfate [extracellular] => ADP [cytosol] + Phosphate [cytosol] + H+ [cytosol] + Choline sulfate [cytosol] | several | - | 1256219_._3_._peg_._2692 | -
rxn05150_c: zinc transport via ABC system | H2O [cytosol] + ATP [cytosol] + Zn2+ [extracellular] => ADP [cytosol] + Phosphate [cytosol] + Zn2+ [cytosol] + H+ [cytosol] | several | 3.A.1.15.-, 7.2.2.s | 1256219_._3_._peg_._2529 | -
rxn05159_c: choline transport via ABC system | H2O [cytosol] + ATP [cytosol] + Choline [extracellular] => ADP [cytosol] + Phosphate [cytosol] + H+ [cytosol] + Choline [cytosol] | several | - | 1256219_._3_._peg_._2692 | -
rxn05533_c: oligopeptide-transporting ATPase | H2O [cytosol] + ATP [cytosol] + ala-L-asp-L [extracellular] => ADP [cytosol] + Phosphate [cytosol] + H+ [cytosol] + ala-L-asp-L [cytosol] | several | 3.6.3.23, 3.A.1.5.- | (1256219_._3_._peg_._1017 or 1256219_._3_._peg_._2080 or 1256219_._3_._peg_._2339) or (1256219_._3_._peg_._1019 or 1256219_._3_._peg_._2082 or 1256219_._3_._peg_._2336) or (1256219_._3_._peg_._1016 or 1256219_._3_._peg_._2081 or 1256219_._3_._peg_._2338) or (1256219_._3_._peg_._1020 or 1256219_._3_._peg_._127 or 1256219_._3_._peg_._2084 or 1256219_._3_._peg_._2597 or 1256219_._3_._peg_._2869 or 1256219_._3_._peg_._7) | -
rxn05612_c: melibiose transport in via symport | H+ [extracellular] + Melibiose [extracellular] <=> H+ [cytosol] + Melibiose [cytosol] | several | - | 1256219_._3_._peg_._1859 | -
rxn05552_c: ethanesulfonate transport via ABC system | H2O [cytosol] + ATP [cytosol] + ethanesulfonate [extracellular] => ADP [cytosol] + Phosphate [cytosol] + H+ [cytosol] + ethanesulfonate [cytosol] | several | - | 1256219_._3_._peg_._1887 | -
rxn05172_c: ATP phosphohydrolase (taurine-importing) | H2O [cytosol] + ATP [cytosol] + Taurine [extracellular] => ADP [cytosol] + Phosphate [cytosol] + H+ [cytosol] + Taurine [cytosol] | several | 3.6.3.36, 3.A.1.17.- | 1256219_._3_._peg_._1887 | -
rxn05681_c: 2-dehydro-3-deoxy-D-gluconate transport via proton symport, reversible | H+ [extracellular] + 2-keto-3-deoxygluconate [extracellular] <=> H+ [cytosol] + 2-keto-3-deoxygluconate [cytosol] | several | - | 1256219_._3_._peg_._416 | -
rxn12850_c: Gly-Phe ABC transporters | H2O [cytosol] + ATP [cytosol] + Gly-Phe [extracellular] => ADP [cytosol] + Phosphate [cytosol] + H+ [cytosol] + Gly-Phe [cytosol] | several | 3.A.1.5.- | (1256219_._3_._peg_._1017 or 1256219_._3_._peg_._2080 or 1256219_._3_._peg_._2339) or (1256219_._3_._peg_._1019 or 1256219_._3_._peg_._2082 or 1256219_._3_._peg_._2336) or (1256219_._3_._peg_._1016 or 1256219_._3_._peg_._2081 or 1256219_._3_._peg_._2338) or (1256219_._3_._peg_._1020 or 1256219_._3_._peg_._127 or 1256219_._3_._peg_._2084 or 1256219_._3_._peg_._2597 or 1256219_._3_._peg_._2869 or 1256219_._3_._peg_._7) | -
rxn05649_c: D-serine transport via proton symport | H+ [extracellular] + D-Serine [extracellular] <=> H+ [cytosol] + D-Serine [cytosol] | several | 2.A.3.1.- | 1256219_._3_._peg_._2465 | -
rxn05307_c: SERt2 | L-Serine [extracellular] + H+ [extracellular] <=> L-Serine [cytosol] + H+ [cytosol] | several | 2.A.42.-.- | 1256219_._3_._peg_._2465 | -
rxn05183_c: D-methionine transport via ABC system | H2O [cytosol] + ATP [cytosol] + D-Methionine [extracellular] => ADP [cytosol] + Phosphate [cytosol] + H+ [cytosol] + D-Methionine [cytosol] | several | 7.4.2.j | (1256219_._3_._peg_._1265 or 1256219_._3_._peg_._1266 or 1256219_._3_._peg_._1267 or 1256219_._3_._peg_._713) and 1256219_._3_._peg_._1263 | -
rxn05193_c: Butyro-betaine ABC transport | H2O [cytosol] + ATP [cytosol] + Butyro-betaine [extracellular] => ADP [cytosol] + Phosphate [cytosol] + H+ [cytosol] + Butyro-betaine [cytosol] | several | - | (1256219_._3_._peg_._1401 or 1256219_._3_._peg_._1656) and (1256219_._3_._peg_._1402 or 1256219_._3_._peg_._1655) and (1256219_._3_._peg_._1403 or 1256219_._3_._peg_._1655) | -
rxn12848_c: Gly-Cys ABC transporters | H2O [cytosol] + ATP [cytosol] + Gly-Cys [extracellular] => ADP [cytosol] + Phosphate [cytosol] + H+ [cytosol] + Gly-Cys [cytosol] | several | 3.A.1.5.- | (1256219_._3_._peg_._1017 or 1256219_._3_._peg_._2080 or 1256219_._3_._peg_._2339) or (1256219_._3_._peg_._1019 or 1256219_._3_._peg_._2082 or 1256219_._3_._peg_._2336) or (1256219_._3_._peg_._1016 or 1256219_._3_._peg_._2081 or 1256219_._3_._peg_._2338) or (1256219_._3_._peg_._1020 or 1256219_._3_._peg_._127 or 1256219_._3_._peg_._2084 or 1256219_._3_._peg_._2597 or 1256219_._3_._peg_._2869 or 1256219_._3_._peg_._7) | -
rxn05202_c: Xanthine ion-coupled transport | H+ [extracellular] + XAN [extracellular] <=> H+ [cytosol] + XAN [cytosol] | several | 2.A.40.-.- | 1256219_._3_._peg_._2237 | -
rxn05547_c: oligopeptide-transporting ATPase | H2O [cytosol] + ATP [cytosol] + Gly-Gln [extracellular] => ADP [cytosol] + Phosphate [cytosol] + H+ [cytosol] + Gly-Gln [cytosol] | several | 3.6.3.23, 3.A.1.5.- | (1256219_._3_._peg_._1017 or 1256219_._3_._peg_._2080 or 1256219_._3_._peg_._2339) or (1256219_._3_._peg_._1019 or 1256219_._3_._peg_._2082 or 1256219_._3_._peg_._2336) or (1256219_._3_._peg_._1016 or 1256219_._3_._peg_._2081 or 1256219_._3_._peg_._2338) or (1256219_._3_._peg_._1020 or 1256219_._3_._peg_._127 or 1256219_._3_._peg_._2084 or 1256219_._3_._peg_._2597 or 1256219_._3_._peg_._2869 or 1256219_._3_._peg_._7) | -
rxn05645_c: riboflavin transport in via proton symport | H+ [extracellular] + Riboflavin [extracellular] <=> H+ [cytosol] + Riboflavin [cytosol] | several | - | 1256219_._3_._peg_._1493 | -
rxn05608_c: ATP phosphohydrolase (disaccharide-importing) | H2O [cytosol] + ATP [cytosol] + Amylotriose [extracellular] => ADP [cytosol] + Phosphate [cytosol] + H+ [cytosol] + Amylotriose [cytosol] | several | 3.6.3.18 | 1256219_._3_._peg_._1227 | -
rxn05494_c: D-alanine transport via proton symport | H+ [extracellular] + D-Alanine [extracellular] <=> H+ [cytosol] + D-Alanine [cytosol] | several | 2.A.3.1.- | 1256219_._3_._peg_._2465 or 1256219_._3_._peg_._2465 | -
rxn05549_c: monosaccharide-transporting ATPase | H2O [cytosol] + ATP [cytosol] + Thyminose [extracellular] => ADP [cytosol] + Phosphate [cytosol] + H+ [cytosol] + Thyminose [cytosol] | several | 3.6.3.17 | 1256219_._3_._peg_._1477 and 1256219_._3_._peg_._1478 and 1256219_._3_._peg_._1479 | -
rxn05170_c: Maltose-ABC transport | H2O [cytosol] + ATP [cytosol] + Maltose [extracellular] => ADP [cytosol] + Phosphate [cytosol] + H+ [cytosol] + Maltose [cytosol] | several | 3.6.3.18, 3.6.3.19, 3.A.1.1.- | 1256219_._3_._peg_._1227 | -
rxn05594_c: Isethionate transport via ABC system | H2O [cytosol] + ATP [cytosol] + Isethionate [extracellular] => ADP [cytosol] + Phosphate [cytosol] + H+ [cytosol] + Isethionate [cytosol] | several | - | 1256219_._3_._peg_._1887 | -
rxn05512_c: butanesulfonate transport via ABC system | H2O [cytosol] + ATP [cytosol] + butanesulfonate [extracellular] => ADP [cytosol] + Phosphate [cytosol] + H+ [cytosol] + butanesulfonate [cytosol] | several | - | 1256219_._3_._peg_._1887 | -
rxn09674_c: L-lysine reversible transport via proton symport | L-Lysine [extracellular] + H+ [extracellular] <=> L-Lysine [cytosol] + H+ [cytosol] | several | - | 1256219_._3_._peg_._2025 | -
rxn05181_c: Glycine betaine transport via ABC system | H2O [cytosol] + ATP [cytosol] + BET [extracellular] => ADP [cytosol] + Phosphate [cytosol] + H+ [cytosol] + BET [cytosol] | several | 3.A.1.12.- | ((1256219_._3_._peg_._1401 or 1256219_._3_._peg_._1656) and (1256219_._3_._peg_._1402 or 1256219_._3_._peg_._1655) and (1256219_._3_._peg_._1403 or 1256219_._3_._peg_._1655)) or (1256219_._3_._peg_._1401 or 1256219_._3_._peg_._1656) | -
rxn12851_c: Gly-Try ABC transporters | H2O [cytosol] + ATP [cytosol] + Gly-Tyr [extracellular] => ADP [cytosol] + Phosphate [cytosol] + H+ [cytosol] + Gly-Tyr [cytosol] | several | 3.A.1.5.- | (1256219_._3_._peg_._1017 or 1256219_._3_._peg_._2080 or 1256219_._3_._peg_._2339) or (1256219_._3_._peg_._1019 or 1256219_._3_._peg_._2082 or 1256219_._3_._peg_._2336) or (1256219_._3_._peg_._1016 or 1256219_._3_._peg_._2081 or 1256219_._3_._peg_._2338) or (1256219_._3_._peg_._1020 or 1256219_._3_._peg_._127 or 1256219_._3_._peg_._2084 or 1256219_._3_._peg_._2597 or 1256219_._3_._peg_._2869 or 1256219_._3_._peg_._7) | -
rxn05195_c: ATP phosphohydrolase (ferric-ion-transporting) | H2O [cytosol] + ATP [cytosol] + fe3 [extracellular] => ADP [cytosol] + Phosphate [cytosol] + H+ [cytosol] + fe3 [cytosol] | several | 3.6.3.30, 7.2.2.e | - | -
rxn05209_c: Proton sodium antiport | H+ [cytosol] + Na+ [extracellular] <=> H+ [extracellular] + Na+ [cytosol] | several | - | (1256219_._3_._peg_._1995 or 1256219_._3_._peg_._1996) or (1256219_._3_._peg_._1804 or 1256219_._3_._peg_._1805) or (1256219_._3_._peg_._1804 or 1256219_._3_._peg_._1805) | -
rxn05618_c: manganese transport in via proton symport | Mn2+ [extracellular] + H+ [extracellular] => Mn2+ [cytosol] + H+ [cytosol] | several | 2.A.55.-.- | 1256219_._3_._peg_._2119 or 1256219_._3_._peg_._2722 or 1256219_._3_._peg_._308 | -
rxn10474_c: cobalt transport in/out via permease (no H+) | Co2+ [cytosol] <=> Co2+ [extracellular] | several | - | 1256219_._3_._peg_._1355 or 1256219_._3_._peg_._1979 or 1256219_._3_._peg_._2725 | -
rxn05504_c: arsenobetaine transport in via ABC system | H2O [cytosol] + ATP [cytosol] + ARSENOBETAINE [extracellular] => ADP [cytosol] + Phosphate [cytosol] + H+ [cytosol] + ARSENOBETAINE [cytosol] | several | - | (1256219_._3_._peg_._1401 or 1256219_._3_._peg_._1656) and (1256219_._3_._peg_._1402 or 1256219_._3_._peg_._1655) and (1256219_._3_._peg_._1403 or 1256219_._3_._peg_._1655) | -
rxn05613_c: L-methionine S-oxide transport via ABC system | H2O [cytosol] + ATP [cytosol] + L-Methionine S-oxide [extracellular] => ADP [cytosol] + Phosphate [cytosol] + H+ [cytosol] + L-Methionine S-oxide [cytosol] | several | - | (1256219_._3_._peg_._1265 or 1256219_._3_._peg_._1266 or 1256219_._3_._peg_._1267 or 1256219_._3_._peg_._713) and 1256219_._3_._peg_._1263 | -
rxn10343_c: Mercury (Hg+2) ABC transporter | H2O [cytosol] + ATP [cytosol] + Hg2+ [cytosol] => ADP [cytosol] + Phosphate [cytosol] + H+ [cytosol] + Hg2+ [extracellular] | several | - | 1256219_._3_._peg_._1259 or 1256219_._3_._peg_._2648 or 1256219_._3_._peg_._2689 | -
rxn05544_c: oligopeptide-transporting ATPase | H2O [cytosol] + ATP [cytosol] + Ala-Leu [extracellular] => ADP [cytosol] + Phosphate [cytosol] + H+ [cytosol] + Ala-Leu [cytosol] | several | 3.6.3.23, 3.A.1.5.- | (1256219_._3_._peg_._1017 or 1256219_._3_._peg_._2080 or 1256219_._3_._peg_._2339) or (1256219_._3_._peg_._1019 or 1256219_._3_._peg_._2082 or 1256219_._3_._peg_._2336) or (1256219_._3_._peg_._1016 or 1256219_._3_._peg_._2081 or 1256219_._3_._peg_._2338) or (1256219_._3_._peg_._1020 or 1256219_._3_._peg_._127 or 1256219_._3_._peg_._2084 or 1256219_._3_._peg_._2597 or 1256219_._3_._peg_._2869 or 1256219_._3_._peg_._7) | -
rxn05599_c: cysteate transport via ABC system | H2O [cytosol] + ATP [cytosol] + L-Cysteate [extracellular] => ADP [cytosol] + Phosphate [cytosol] + H+ [cytosol] + L-Cysteate [cytosol] | several | - | 1256219_._3_._peg_._1887 | -
rxn05537_c: oligopeptide-transporting ATPase | H2O [cytosol] + ATP [cytosol] + gly-asp-L [extracellular] => ADP [cytosol] + Phosphate [cytosol] + H+ [cytosol] + gly-asp-L [cytosol] | several | 3.6.3.23 | (1256219_._3_._peg_._1017 or 1256219_._3_._peg_._2080 or 1256219_._3_._peg_._2339) or (1256219_._3_._peg_._1019 or 1256219_._3_._peg_._2082 or 1256219_._3_._peg_._2336) or (1256219_._3_._peg_._1016 or 1256219_._3_._peg_._2081 or 1256219_._3_._peg_._2338) or (1256219_._3_._peg_._1020 or 1256219_._3_._peg_._127 or 1256219_._3_._peg_._2084 or 1256219_._3_._peg_._2597 or 1256219_._3_._peg_._2869 or 1256219_._3_._peg_._7) | -
rxn05620_c: MOPS transport via ABC system | H2O [cytosol] + ATP [cytosol] + MOPS [extracellular] => ADP [cytosol] + Phosphate [cytosol] + H+ [cytosol] + MOPS [cytosol] | several | - | 1256219_._3_._peg_._1887 | -
rxn10806_c: cytochrome oxidase bd (menaquinol-8: 2 protons) | 0.5 O2 [cytosol] + 2 H+ [cytosol] + Menaquinol 8 [cytosol] => H2O [cytosol] + 2 H+ [extracellular] + Menaquinone 8 [cytosol] | several | - | (1256219_._3_._peg_._2748 or 1256219_._3_._peg_._2749 or 1256219_._3_._peg_._355) or (1256219_._3_._peg_._2748 or 1256219_._3_._peg_._2749 or 1256219_._3_._peg_._354) | -
rxn05192_c: Crotono-betaine ABC transport | H2O [cytosol] + ATP [cytosol] + crotonobetaine [extracellular] => ADP [cytosol] + Phosphate [cytosol] + H+ [cytosol] + crotonobetaine [cytosol] | several | - | (1256219_._3_._peg_._1401 or 1256219_._3_._peg_._1656) and (1256219_._3_._peg_._1402 or 1256219_._3_._peg_._1655) and (1256219_._3_._peg_._1403 or 1256219_._3_._peg_._1655) | -
rxn05656_c: sulfoacetate transport via ABC system | H2O [cytosol] + ATP [cytosol] + Sulfoacetate [extracellular] => ADP [cytosol] + Phosphate [cytosol] + H+ [cytosol] + Sulfoacetate [cytosol] | several | - | 1256219_._3_._peg_._1887 | -
rxn05538_c: Dipeptide transport via ABC system (gly-pro-L) | H2O [cytosol] + ATP [cytosol] + gly-pro-L [extracellular] => ADP [cytosol] + Phosphate [cytosol] + H+ [cytosol] + gly-pro-L [cytosol] | several | 3.A.1.5.- | (1256219_._3_._peg_._1017 or 1256219_._3_._peg_._2080 or 1256219_._3_._peg_._2339) or (1256219_._3_._peg_._1019 or 1256219_._3_._peg_._2082 or 1256219_._3_._peg_._2336) or (1256219_._3_._peg_._1016 or 1256219_._3_._peg_._2081 or 1256219_._3_._peg_._2338) or (1256219_._3_._peg_._1020 or 1256219_._3_._peg_._127 or 1256219_._3_._peg_._2084 or 1256219_._3_._peg_._2597 or 1256219_._3_._peg_._2869 or 1256219_._3_._peg_._7) | -
rxn10174_c: maltohexaose transport via ABC system | H2O [cytosol] + ATP [cytosol] + Maltohexaose [extracellular] => ADP [cytosol] + Phosphate [cytosol] + H+ [cytosol] + Maltohexaose [cytosol] | several | - | 1256219_._3_._peg_._1227 | -
rxn12849_c: Gly-Leu ABC transporters | H2O [cytosol] + ATP [cytosol] + Gly-Leu [extracellular] => ADP [cytosol] + Phosphate [cytosol] + H+ [cytosol] + Gly-Leu [cytosol] | several | 3.A.1.5.- | (1256219_._3_._peg_._1017 or 1256219_._3_._peg_._2080 or 1256219_._3_._peg_._2339) or (1256219_._3_._peg_._1019 or 1256219_._3_._peg_._2082 or 1256219_._3_._peg_._2336) or (1256219_._3_._peg_._1016 or 1256219_._3_._peg_._2081 or 1256219_._3_._peg_._2338) or (1256219_._3_._peg_._1020 or 1256219_._3_._peg_._127 or 1256219_._3_._peg_._2084 or 1256219_._3_._peg_._2597 or 1256219_._3_._peg_._2869 or 1256219_._3_._peg_._7) | -
rxn05149_c: ABC-type manganese permease complex | H2O [cytosol] + ATP [cytosol] + Mn2+ [extracellular] => ADP [cytosol] + Phosphate [cytosol] + Mn2+ [cytosol] + H+ [cytosol] | several | 3.6.3.35, 3.A.1.15.-, 7.2.2.c | 1256219_._3_._peg_._2092 and 1256219_._3_._peg_._2093 and 1256219_._3_._peg_._2094 | -
rxn05468_c: O2 transport via diffusion | O2 [extracellular] <=> O2 [cytosol] | several | - | - | -
rxn05534_c: Dipeptide transport via ABC system (gly-glu) | H2O [cytosol] + ATP [cytosol] + gly-glu-L [extracellular] => ADP [cytosol] + Phosphate [cytosol] + H+ [cytosol] + gly-glu-L [cytosol] | several | - | (1256219_._3_._peg_._1017 or 1256219_._3_._peg_._2080 or 1256219_._3_._peg_._2339) or (1256219_._3_._peg_._1019 or 1256219_._3_._peg_._2082 or 1256219_._3_._peg_._2336) or (1256219_._3_._peg_._1016 or 1256219_._3_._peg_._2081 or 1256219_._3_._peg_._2338) or (1256219_._3_._peg_._1020 or 1256219_._3_._peg_._127 or 1256219_._3_._peg_._2084 or 1256219_._3_._peg_._2597 or 1256219_._3_._peg_._2869 or 1256219_._3_._peg_._7) | -
rxn05621_c: methanesulfonate transport via ABC system | H2O [cytosol] + ATP [cytosol] + methanesulfonate [extracellular] => ADP [cytosol] + Phosphate [cytosol] + H+ [cytosol] + methanesulfonate [cytosol] | several | - | 1256219_._3_._peg_._1887 | -
rxn05540_c: oligopeptide-transporting ATPase | H2O [cytosol] + ATP [cytosol] + Ala-Gln [extracellular] => ADP [cytosol] + Phosphate [cytosol] + H+ [cytosol] + Ala-Gln [cytosol] | several | 3.6.3.23, 3.A.1.5.- | (1256219_._3_._peg_._1017 or 1256219_._3_._peg_._2080 or 1256219_._3_._peg_._2339) or (1256219_._3_._peg_._1019 or 1256219_._3_._peg_._2082 or 1256219_._3_._peg_._2336) or (1256219_._3_._peg_._1016 or 1256219_._3_._peg_._2081 or 1256219_._3_._peg_._2338) or (1256219_._3_._peg_._1020 or 1256219_._3_._peg_._127 or 1256219_._3_._peg_._2084 or 1256219_._3_._peg_._2597 or 1256219_._3_._peg_._2869 or 1256219_._3_._peg_._7) | -
rxn05197_c: Uracil permease | H+ [extracellular] + Uracil [extracellular] <=> H+ [cytosol] + Uracil [cytosol] | several | 2.A.40.-.- | 1256219_._3_._peg_._1078 | -
rxn05155_c: ATP phosphohydrolase (polar-amino-acid-importing) | H2O [cytosol] + ATP [cytosol] + L-Glutamine [extracellular] => ADP [cytosol] + Phosphate [cytosol] + L-Glutamine [cytosol] + H+ [cytosol] | several | 3.6.3.21, 7.4.2.1 | 1256219_._3_._peg_._2151 or 1256219_._3_._peg_._2816 | -
rxn05536_c: Dipeptide transport via ABC system (met-ala) | H2O [cytosol] + ATP [cytosol] + met-L-ala-L [extracellular] => ADP [cytosol] + Phosphate [cytosol] + H+ [cytosol] + met-L-ala-L [cytosol] | several | 3.A.1.5.- | (1256219_._3_._peg_._1017 or 1256219_._3_._peg_._2080 or 1256219_._3_._peg_._2339) or (1256219_._3_._peg_._1019 or 1256219_._3_._peg_._2082 or 1256219_._3_._peg_._2336) or (1256219_._3_._peg_._1016 or 1256219_._3_._peg_._2081 or 1256219_._3_._peg_._2338) or (1256219_._3_._peg_._1020 or 1256219_._3_._peg_._127 or 1256219_._3_._peg_._2084 or 1256219_._3_._peg_._2597 or 1256219_._3_._peg_._2869 or 1256219_._3_._peg_._7) | -
rxn05546_c: Dipeptide transport via ABC system (gly-asn) | H2O [cytosol] + ATP [cytosol] + gly-asn-L [extracellular] => ADP [cytosol] + Phosphate [cytosol] + H+ [cytosol] + gly-asn-L [cytosol] | several | 3.A.1.5.- | (1256219_._3_._peg_._1017 or 1256219_._3_._peg_._2080 or 1256219_._3_._peg_._2339) or (1256219_._3_._peg_._1019 or 1256219_._3_._peg_._2082 or 1256219_._3_._peg_._2336) or (1256219_._3_._peg_._1016 or 1256219_._3_._peg_._2081 or 1256219_._3_._peg_._2338) or (1256219_._3_._peg_._1020 or 1256219_._3_._peg_._127 or 1256219_._3_._peg_._2084 or 1256219_._3_._peg_._2597 or 1256219_._3_._peg_._2869 or 1256219_._3_._peg_._7) | -
rxn05206_c: Potassium uptake | K+ [extracellular] <=> K+ [cytosol] | several | 1.A.1.-.- | 1256219_._3_._peg_._1558 | -
rxn05543_c: oligopeptide-transporting ATPase | H2O [cytosol] + ATP [cytosol] + Ala-His [extracellular] => ADP [cytosol] + Phosphate [cytosol] + H+ [cytosol] + Ala-His [cytosol] | several | 3.6.3.23, 3.A.1.5.- | (1256219_._3_._peg_._1017 or 1256219_._3_._peg_._2080 or 1256219_._3_._peg_._2339) or (1256219_._3_._peg_._1019 or 1256219_._3_._peg_._2082 or 1256219_._3_._peg_._2336) or (1256219_._3_._peg_._1016 or 1256219_._3_._peg_._2081 or 1256219_._3_._peg_._2338) or (1256219_._3_._peg_._1020 or 1256219_._3_._peg_._127 or 1256219_._3_._peg_._2084 or 1256219_._3_._peg_._2597 or 1256219_._3_._peg_._2869 or 1256219_._3_._peg_._7) | -
rxn05177_c: thiamine transport via ABC system | H2O [cytosol] + ATP [cytosol] + Thiamin [extracellular] => ADP [cytosol] + Phosphate [cytosol] + H+ [cytosol] + Thiamin [cytosol] | several | 7.6.2.p | 1256219_._3_._peg_._1489 and 1256219_._3_._peg_._1490 | -
rxn05593_c: Myo-inositol transporter 1 | H+ [extracellular] + L-Inositol [extracellular] <=> H+ [cytosol] + L-Inositol [cytosol] | several | - | 1256219_._3_._peg_._2544 or 1256219_._3_._peg_._980 | -
rxn05467_c: CO2 transporter via diffusion | CO2 [extracellular] <=> CO2 [cytosol] | several | - | - | -
rxn10161_c: Octadecanoate transport via proton symport | H+ [extracellular] + ocdca [extracellular] => H+ [cytosol] + ocdca [cytosol] | several | - | - | -
rxn05663_c: L-tryptophan transport in via proton symport | L-Tryptophan [extracellular] + H+ [extracellular] => L-Tryptophan [cytosol] + H+ [cytosol] | several | 2.A.3.1.- | - | -
rxn05255_c: folate transport via proton simport | H+ [extracellular] + Folate [extracellular] => H+ [cytosol] + Folate [cytosol] | several | - | - | -
rxn05148_c: Heme transport via ABC system | H2O [cytosol] + ATP [cytosol] + Heme [extracellular] => ADP [cytosol] + Phosphate [cytosol] + Heme [cytosol] + H+ [cytosol] | several | - | - | -
rxn10180_c: Pantothenate sodium symporter | PAN [extracellular] + Na+ [extracellular] => PAN [cytosol] + Na+ [cytosol] | several | - | - | -
rxn05175_c: spermidine transport via ABC system | H2O [cytosol] + ATP [cytosol] + Spermidine [extracellular] => ADP [cytosol] + Phosphate [cytosol] + H+ [cytosol] + Spermidine [cytosol] | several | 3.6.3.31 | - | -
rxn05303_c: ARGt2 | L-Arginine [extracellular] + H+ [extracellular] => L-Arginine [cytosol] + H+ [cytosol] | several | - | - | -
rxn10181_c: NMN permease | Nicotinamide ribonucleotide [extracellular] => Nicotinamide ribonucleotide [cytosol] | several | - | - | -
rxn05651_c: sulfate transport in via proton symport | Sulfate [extracellular] + H+ [extracellular] => Sulfate [cytosol] + H+ [cytosol] | several | 2.A.53.-.- | - | -
rxn05669_c: L-valine transport in via proton symport | H+ [extracellular] + L-Valine [extracellular] => H+ [cytosol] + L-Valine [cytosol] | several | - | - | -
rxn05514_c: calcium transport in/out via proton antiporter | Ca2+ [extracellular] + H+ [cytosol] => Ca2+ [cytosol] + H+ [extracellular] | several | 2.A.19.-.- | - | -
rxn12664_c: Menaquinone transport | Menaquinone 7 [extracellular] => Menaquinone 7 [cytosol] | several | - | - | -
rxn10473_c: chlorideion transport out via diffusion | Cl- [extracellular] => Cl- [cytosol] | several | - | - | -
rxn10124_c: NADH dehydrogenase (demethylmenaquinone-8 & 2.8 protons) | NAD [cytosol] + 2.8 H+ [extracellular] + 2-Demethylmenaquinol 8 [cytosol] => NADH [cytosol] + 3.8 H+ [cytosol] + 2-Demethylmenaquinone 8 [cytosol] | several | 1.6.5.3 | - | -
rxn05244_c: Branched chain amino acid:H+ symporter (Isoleucine) | H+ [extracellular] + L-Isoleucine [extracellular] => H+ [cytosol] + L-Isoleucine [cytosol] | several | - | - | -
rxn10481_c: Copper transport via ABC system | H2O [cytosol] + ATP [cytosol] + Cu2+ [extracellular] => ADP [cytosol] + Phosphate [cytosol] + Cu2+ [cytosol] + H+ [cytosol] | several | - | 1256219_._3_._peg_._1259 or 1256219_._3_._peg_._2648 or 1256219_._3_._peg_._2689 | -
rxn05528_c: Copper-transporting ATPase | H2O [cytosol] + ATP [cytosol] + Cu2+ [cytosol] => ADP [cytosol] + Phosphate [cytosol] + Cu2+ [extracellular] + H+ [cytosol] | several | 3.6.3.-, 3.6.3.4, 3.A.3.-.- | 1256219_._3_._peg_._1259 or 1256219_._3_._peg_._2648 or 1256219_._3_._peg_._2689 | -
rxn10571_c: Mg2+-importing ATPase | H2O [cytosol] + ATP [cytosol] + Mg [extracellular] => ADP [cytosol] + Phosphate [cytosol] + H+ [cytosol] + Mg [cytosol] | several | 3.6.3.2, 7.2.2.m | - | -
rxn05616_c: magnesium transport in/out via permease (no H+) | Mg [cytosol] <=> Mg [extracellular] | several | 1.A.35.-.- | 1256219_._3_._peg_._1355 or 1256219_._3_._peg_._1979 or 1256219_._3_._peg_._2725 | -
rxn05160_c: monosaccharide-transporting ATPase | H2O [cytosol] + ATP [cytosol] + D-Ribose [extracellular] => ADP [cytosol] + Phosphate [cytosol] + H+ [cytosol] + D-Ribose [cytosol] | several | 3.6.3.17 | 1256219_._3_._peg_._1477 and 1256219_._3_._peg_._1478 and 1256219_._3_._peg_._1479 | -
rxn05644_c: D-ribose transport out via ABC system | H2O [cytosol] + ATP [cytosol] + D-Ribose [cytosol] => ADP [cytosol] + Phosphate [cytosol] + H+ [cytosol] + D-Ribose [extracellular] | several | 3.A.1.2.- | 1256219_._3_._peg_._1477 and 1256219_._3_._peg_._1478 and 1256219_._3_._peg_._1479 | -